Glycerolipid metabolism in Saccharomyces cerevisiae S288C (part 5 of 7)
Subsystem of ecModel_batch (SysBioChalmers/workshops), a genome-scale metabolic model of Saccharomyces cerevisiae S288C. It holds 731 reactions and 29 genes.

reaction | equation | compartment | EC | gene rule | PMID
PC (1-18:0, 2-18:1) diacylglycerol (1-18:1, 2-18:1) acyltransferase, ER membrane (reversible) (No1) | triglyceride (1-18:1, 2-18:1, 3-18:1) [endoplasmic reticulum membrane] + 1-acylglycerophosphocholine (18:0) [endoplasmic reticulum membrane] + 0.080221 prot_P40345 [cytoplasm] -> diglyceride (1-18:1, 2-18:1) [endoplasmic reticulum membrane] + phosphatidylcholine (1-18:0, 2-18:1) [endoplasmic reticulum membrane] | several | - | LRO1 | -
PC (1-18:1, 2-16:1) diacylglycerol (1-18:1, 2-18:1) acyltransferase, ER membrane (No1) | diglyceride (1-18:1, 2-18:1) [endoplasmic reticulum membrane] + phosphatidylcholine (1-18:1, 2-16:1) [endoplasmic reticulum membrane] + 0.080221 prot_P40345 [cytoplasm] -> triglyceride (1-18:1, 2-18:1, 3-16:1) [endoplasmic reticulum membrane] + 1-acylglycerophosphocholine (18:1) [endoplasmic reticulum membrane] | several | - | LRO1 | -
PC (1-18:1, 2-18:1) diacylglycerol (1-18:1, 2-18:1) acyltransferase, ER membrane (reversible) (No1) | triglyceride (1-18:1, 2-18:1, 3-18:1) [endoplasmic reticulum membrane] + 1-acylglycerophosphocholine (18:1) [endoplasmic reticulum membrane] + 0.080221 prot_P40345 [cytoplasm] -> diglyceride (1-18:1, 2-18:1) [endoplasmic reticulum membrane] + phosphatidylcholine (1-18:1, 2-18:1) [endoplasmic reticulum membrane] | several | - | LRO1 | -
PC (1-16:0, 2-18:1) diacylglycerol (1-18:1, 2-18:1) acyltransferase, ER membrane (No1) | diglyceride (1-18:1, 2-18:1) [endoplasmic reticulum membrane] + phosphatidylcholine (1-16:0, 2-18:1) [endoplasmic reticulum membrane] + 0.080221 prot_P40345 [cytoplasm] -> triglyceride (1-18:1, 2-18:1, 3-18:1) [endoplasmic reticulum membrane] + 1-acylglycerophosphocholine (16:0) [endoplasmic reticulum membrane] | several | - | LRO1 | -
PC (1-16:1, 2-18:1) diacylglycerol (1-18:1, 2-18:1) acyltransferase, ER membrane (reversible) (No1) | triglyceride (1-18:1, 2-18:1, 3-18:1) [endoplasmic reticulum membrane] + 1-acylglycerophosphocholine (16:1) [endoplasmic reticulum membrane] + 0.080221 prot_P40345 [cytoplasm] -> diglyceride (1-18:1, 2-18:1) [endoplasmic reticulum membrane] + phosphatidylcholine (1-16:1, 2-18:1) [endoplasmic reticulum membrane] | several | - | LRO1 | -
PC (1-16:1, 2-18:1) diacylglycerol (1-18:1, 2-18:1) acyltransferase, ER membrane (No1) | diglyceride (1-18:1, 2-18:1) [endoplasmic reticulum membrane] + phosphatidylcholine (1-16:1, 2-18:1) [endoplasmic reticulum membrane] + 0.080221 prot_P40345 [cytoplasm] -> triglyceride (1-18:1, 2-18:1, 3-18:1) [endoplasmic reticulum membrane] + 1-acylglycerophosphocholine (16:1) [endoplasmic reticulum membrane] | several | - | LRO1 | -
PC (1-18:0, 2-18:1) diacylglycerol (1-18:1, 2-18:1) acyltransferase, ER membrane (No1) | diglyceride (1-18:1, 2-18:1) [endoplasmic reticulum membrane] + phosphatidylcholine (1-18:0, 2-18:1) [endoplasmic reticulum membrane] + 0.080221 prot_P40345 [cytoplasm] -> triglyceride (1-18:1, 2-18:1, 3-18:1) [endoplasmic reticulum membrane] + 1-acylglycerophosphocholine (18:0) [endoplasmic reticulum membrane] | several | - | LRO1 | -
PC (1-18:1, 2-18:1) diacylglycerol (1-18:1, 2-18:1) acyltransferase, ER membrane (No1) | diglyceride (1-18:1, 2-18:1) [endoplasmic reticulum membrane] + phosphatidylcholine (1-18:1, 2-18:1) [endoplasmic reticulum membrane] + 0.080221 prot_P40345 [cytoplasm] -> triglyceride (1-18:1, 2-18:1, 3-18:1) [endoplasmic reticulum membrane] + 1-acylglycerophosphocholine (18:1) [endoplasmic reticulum membrane] | several | - | LRO1 | -
PC (1-18:1, 2-18:1) diacylglycerol (1-16:0, 2-16:1) acyltransferase, ER membrane (No1) | diglyceride (1-16:0, 2-16:1) [endoplasmic reticulum membrane] + phosphatidylcholine (1-18:1, 2-18:1) [endoplasmic reticulum membrane] + 0.080221 prot_P40345 [cytoplasm] -> triglyceride (1-16:0, 2-16:1, 3-18:1) [endoplasmic reticulum membrane] + 1-acylglycerophosphocholine (18:1) [endoplasmic reticulum membrane] | several | - | LRO1 | -
PC (1-18:1, 2-18:1) diacylglycerol (1-16:1, 2-16:1) acyltransferase, ER membrane (No1) | diglyceride (1-16:1, 2-16:1) [endoplasmic reticulum membrane] + phosphatidylcholine (1-18:1, 2-18:1) [endoplasmic reticulum membrane] + 0.080221 prot_P40345 [cytoplasm] -> triglyceride (1-16:1, 2-16:1, 3-18:1) [endoplasmic reticulum membrane] + 1-acylglycerophosphocholine (18:1) [endoplasmic reticulum membrane] | several | - | LRO1 | -
PC (1-18:1, 2-18:1) diacylglycerol (1-18:0, 2-16:1) acyltransferase, ER membrane (No1) | diglyceride (1-18:0, 2-16:1) [endoplasmic reticulum membrane] + phosphatidylcholine (1-18:1, 2-18:1) [endoplasmic reticulum membrane] + 0.080221 prot_P40345 [cytoplasm] -> triglyceride (1-18:0, 2-16:1, 3-18:1) [endoplasmic reticulum membrane] + 1-acylglycerophosphocholine (18:1) [endoplasmic reticulum membrane] | several | - | LRO1 | -
PC (1-18:1, 2-18:1) diacylglycerol (1-18:1, 2-16:1) acyltransferase, ER membrane (No1) | diglyceride (1-18:1, 2-16:1) [endoplasmic reticulum membrane] + phosphatidylcholine (1-18:1, 2-18:1) [endoplasmic reticulum membrane] + 0.080221 prot_P40345 [cytoplasm] -> triglyceride (1-18:1, 2-16:1, 3-18:1) [endoplasmic reticulum membrane] + 1-acylglycerophosphocholine (18:1) [endoplasmic reticulum membrane] | several | - | LRO1 | -
PC (1-18:1, 2-18:1) diacylglycerol (1-16:0, 2-18:1) acyltransferase, ER membrane (No1) | diglyceride (1-16:0, 2-18:1) [endoplasmic reticulum membrane] + phosphatidylcholine (1-18:1, 2-18:1) [endoplasmic reticulum membrane] + 0.080221 prot_P40345 [cytoplasm] -> triglyceride (1-16:0, 2-18:1, 3-18:1) [endoplasmic reticulum membrane] + 1-acylglycerophosphocholine (18:1) [endoplasmic reticulum membrane] | several | - | LRO1 | -
PC (1-18:1, 2-18:1) diacylglycerol (1-16:1, 2-18:1) acyltransferase, ER membrane (No1) | diglyceride (1-16:1, 2-18:1) [endoplasmic reticulum membrane] + phosphatidylcholine (1-18:1, 2-18:1) [endoplasmic reticulum membrane] + 0.080221 prot_P40345 [cytoplasm] -> triglyceride (1-16:1, 2-18:1, 3-18:1) [endoplasmic reticulum membrane] + 1-acylglycerophosphocholine (18:1) [endoplasmic reticulum membrane] | several | - | LRO1 | -
PC (1-18:1, 2-18:1) diacylglycerol (1-18:0, 2-18:1) acyltransferase, ER membrane (No1) | diglyceride (1-18:0, 2-18:1) [endoplasmic reticulum membrane] + phosphatidylcholine (1-18:1, 2-18:1) [endoplasmic reticulum membrane] + 0.080221 prot_P40345 [cytoplasm] -> triglyceride (1-18:0, 2-18:1, 3-18:1) [endoplasmic reticulum membrane] + 1-acylglycerophosphocholine (18:1) [endoplasmic reticulum membrane] | several | - | LRO1 | -
PC (1-18:0, 2-18:1) diacylglycerol (1-16:1, 2-16:1) acyltransferase, ER membrane (No1) | diglyceride (1-16:1, 2-16:1) [endoplasmic reticulum membrane] + phosphatidylcholine (1-18:0, 2-18:1) [endoplasmic reticulum membrane] + 0.080221 prot_P40345 [cytoplasm] -> triglyceride (1-16:1, 2-16:1, 3-18:1) [endoplasmic reticulum membrane] + 1-acylglycerophosphocholine (18:0) [endoplasmic reticulum membrane] | several | - | LRO1 | -
PC (1-18:0, 2-18:1) diacylglycerol (1-18:0, 2-16:1) acyltransferase, ER membrane (No1) | diglyceride (1-18:0, 2-16:1) [endoplasmic reticulum membrane] + phosphatidylcholine (1-18:0, 2-18:1) [endoplasmic reticulum membrane] + 0.080221 prot_P40345 [cytoplasm] -> triglyceride (1-18:0, 2-16:1, 3-18:1) [endoplasmic reticulum membrane] + 1-acylglycerophosphocholine (18:0) [endoplasmic reticulum membrane] | several | - | LRO1 | -
PC (1-18:0, 2-18:1) diacylglycerol (1-18:1, 2-16:1) acyltransferase, ER membrane (No1) | diglyceride (1-18:1, 2-16:1) [endoplasmic reticulum membrane] + phosphatidylcholine (1-18:0, 2-18:1) [endoplasmic reticulum membrane] + 0.080221 prot_P40345 [cytoplasm] -> triglyceride (1-18:1, 2-16:1, 3-18:1) [endoplasmic reticulum membrane] + 1-acylglycerophosphocholine (18:0) [endoplasmic reticulum membrane] | several | - | LRO1 | -
PC (1-18:0, 2-18:1) diacylglycerol (1-16:0, 2-18:1) acyltransferase, ER membrane (No1) | diglyceride (1-16:0, 2-18:1) [endoplasmic reticulum membrane] + phosphatidylcholine (1-18:0, 2-18:1) [endoplasmic reticulum membrane] + 0.080221 prot_P40345 [cytoplasm] -> triglyceride (1-16:0, 2-18:1, 3-18:1) [endoplasmic reticulum membrane] + 1-acylglycerophosphocholine (18:0) [endoplasmic reticulum membrane] | several | - | LRO1 | -
PC (1-18:0, 2-18:1) diacylglycerol (1-16:1, 2-18:1) acyltransferase, ER membrane (No1) | diglyceride (1-16:1, 2-18:1) [endoplasmic reticulum membrane] + phosphatidylcholine (1-18:0, 2-18:1) [endoplasmic reticulum membrane] + 0.080221 prot_P40345 [cytoplasm] -> triglyceride (1-16:1, 2-18:1, 3-18:1) [endoplasmic reticulum membrane] + 1-acylglycerophosphocholine (18:0) [endoplasmic reticulum membrane] | several | - | LRO1 | -
PC (1-18:0, 2-18:1) diacylglycerol (1-18:0, 2-18:1) acyltransferase, ER membrane (No1) | diglyceride (1-18:0, 2-18:1) [endoplasmic reticulum membrane] + phosphatidylcholine (1-18:0, 2-18:1) [endoplasmic reticulum membrane] + 0.080221 prot_P40345 [cytoplasm] -> triglyceride (1-18:0, 2-18:1, 3-18:1) [endoplasmic reticulum membrane] + 1-acylglycerophosphocholine (18:0) [endoplasmic reticulum membrane] | several | - | LRO1 | -
diacylglycerol acyltransferase (1-18:1, 2-18:1, 3-18:1), ER membrane (No2) | 2.69e-08 prot_P53629 [cytoplasm] + pmet_r_2399 [endoplasmic reticulum membrane] -> CoA [endoplasmic reticulum membrane] + triglyceride (1-18:1, 2-18:1, 3-18:1) [endoplasmic reticulum membrane] | several | - | ARE2 | -
diacylglycerol acyltransferase (1-18:1, 2-18:1, 3-18:1), ER membrane (No3) | 0.00030193 prot_Q08650 [cytoplasm] + pmet_r_2399 [endoplasmic reticulum membrane] -> CoA [endoplasmic reticulum membrane] + triglyceride (1-18:1, 2-18:1, 3-18:1) [endoplasmic reticulum membrane] | several | - | DGA1 | -
diacylglycerol acyltransferase (1-18:1, 2-18:1, 3-16:1), ER membrane (No2) | 2.69e-08 prot_P53629 [cytoplasm] + pmet_r_2383 [endoplasmic reticulum membrane] -> CoA [endoplasmic reticulum membrane] + triglyceride (1-18:1, 2-18:1, 3-16:1) [endoplasmic reticulum membrane] | several | - | ARE2 | -
diacylglycerol acyltransferase (1-18:1, 2-18:1, 3-16:1), ER membrane (No3) | 0.00030193 prot_Q08650 [cytoplasm] + pmet_r_2383 [endoplasmic reticulum membrane] -> CoA [endoplasmic reticulum membrane] + triglyceride (1-18:1, 2-18:1, 3-16:1) [endoplasmic reticulum membrane] | several | - | DGA1 | -
diacylglycerol acyltransferase (1-18:0, 2-18:1, 3-18:1), ER membrane (No2) | 2.69e-08 prot_P53629 [cytoplasm] + pmet_r_2397 [endoplasmic reticulum membrane] -> CoA [endoplasmic reticulum membrane] + triglyceride (1-18:0, 2-18:1, 3-18:1) [endoplasmic reticulum membrane] | several | - | ARE2 | -
diacylglycerol acyltransferase (1-18:0, 2-18:1, 3-18:1), ER membrane (No3) | 0.00030193 prot_Q08650 [cytoplasm] + pmet_r_2397 [endoplasmic reticulum membrane] -> CoA [endoplasmic reticulum membrane] + triglyceride (1-18:0, 2-18:1, 3-18:1) [endoplasmic reticulum membrane] | several | - | DGA1 | -
diacylglycerol acyltransferase (1-18:0, 2-18:1, 3-16:1), ER membrane (No2) | 2.69e-08 prot_P53629 [cytoplasm] + pmet_r_2381 [endoplasmic reticulum membrane] -> CoA [endoplasmic reticulum membrane] + triglyceride (1-18:0, 2-18:1, 3-16:1) [endoplasmic reticulum membrane] | several | - | ARE2 | -
diacylglycerol acyltransferase (1-18:0, 2-18:1, 3-16:1), ER membrane (No3) | 0.00030193 prot_Q08650 [cytoplasm] + pmet_r_2381 [endoplasmic reticulum membrane] -> CoA [endoplasmic reticulum membrane] + triglyceride (1-18:0, 2-18:1, 3-16:1) [endoplasmic reticulum membrane] | several | - | DGA1 | -
diacylglycerol acyltransferase (1-16:1, 2-18:1, 3-18:1), ER membrane (No2) | 2.69e-08 prot_P53629 [cytoplasm] + pmet_r_2395 [endoplasmic reticulum membrane] -> CoA [endoplasmic reticulum membrane] + triglyceride (1-16:1, 2-18:1, 3-18:1) [endoplasmic reticulum membrane] | several | - | ARE2 | -
diacylglycerol acyltransferase (1-16:1, 2-18:1, 3-18:1), ER membrane (No3) | 0.00030193 prot_Q08650 [cytoplasm] + pmet_r_2395 [endoplasmic reticulum membrane] -> CoA [endoplasmic reticulum membrane] + triglyceride (1-16:1, 2-18:1, 3-18:1) [endoplasmic reticulum membrane] | several | - | DGA1 | -
diacylglycerol acyltransferase (1-16:1, 2-18:1, 3-16:1), ER membrane (No2) | 2.69e-08 prot_P53629 [cytoplasm] + pmet_r_2379 [endoplasmic reticulum membrane] -> CoA [endoplasmic reticulum membrane] + triglyceride (1-16:1, 2-18:1, 3-16:1) [endoplasmic reticulum membrane] | several | - | ARE2 | -
diacylglycerol acyltransferase (1-16:1, 2-18:1, 3-16:1), ER membrane (No3) | 0.00030193 prot_Q08650 [cytoplasm] + pmet_r_2379 [endoplasmic reticulum membrane] -> CoA [endoplasmic reticulum membrane] + triglyceride (1-16:1, 2-18:1, 3-16:1) [endoplasmic reticulum membrane] | several | - | DGA1 | -
diacylglycerol acyltransferase (1-16:0, 2-18:1, 3-18:1), ER membrane (No2) | 2.69e-08 prot_P53629 [cytoplasm] + pmet_r_2393 [endoplasmic reticulum membrane] -> CoA [endoplasmic reticulum membrane] + triglyceride (1-16:0, 2-18:1, 3-18:1) [endoplasmic reticulum membrane] | several | - | ARE2 | -
diacylglycerol acyltransferase (1-16:0, 2-18:1, 3-18:1), ER membrane (No3) | 0.00030193 prot_Q08650 [cytoplasm] + pmet_r_2393 [endoplasmic reticulum membrane] -> CoA [endoplasmic reticulum membrane] + triglyceride (1-16:0, 2-18:1, 3-18:1) [endoplasmic reticulum membrane] | several | - | DGA1 | -
diacylglycerol acyltransferase (1-16:0, 2-18:1, 3-16:1), ER membrane (No2) | 2.69e-08 prot_P53629 [cytoplasm] + pmet_r_2377 [endoplasmic reticulum membrane] -> CoA [endoplasmic reticulum membrane] + triglyceride (1-16:0, 2-18:1, 3-16:1) [endoplasmic reticulum membrane] | several | - | ARE2 | -
diacylglycerol acyltransferase (1-16:0, 2-18:1, 3-16:1), ER membrane (No3) | 0.00030193 prot_Q08650 [cytoplasm] + pmet_r_2377 [endoplasmic reticulum membrane] -> CoA [endoplasmic reticulum membrane] + triglyceride (1-16:0, 2-18:1, 3-16:1) [endoplasmic reticulum membrane] | several | - | DGA1 | -
diacylglycerol acyltransferase (1-18:1, 2-16:1, 3-18:1), ER membrane (No2) | 2.69e-08 prot_P53629 [cytoplasm] + pmet_r_2398 [endoplasmic reticulum membrane] -> CoA [endoplasmic reticulum membrane] + triglyceride (1-18:1, 2-16:1, 3-18:1) [endoplasmic reticulum membrane] | several | - | ARE2 | -
diacylglycerol acyltransferase (1-18:1, 2-16:1, 3-18:1), ER membrane (No3) | 0.00030193 prot_Q08650 [cytoplasm] + pmet_r_2398 [endoplasmic reticulum membrane] -> CoA [endoplasmic reticulum membrane] + triglyceride (1-18:1, 2-16:1, 3-18:1) [endoplasmic reticulum membrane] | several | - | DGA1 | -
diacylglycerol acyltransferase (1-18:1, 2-16:1, 3-16:1), ER membrane (No2) | 2.69e-08 prot_P53629 [cytoplasm] + pmet_r_2382 [endoplasmic reticulum membrane] -> CoA [endoplasmic reticulum membrane] + triglyceride (1-18:1, 2-16:1, 3-16:1) [endoplasmic reticulum membrane] | several | - | ARE2 | -
diacylglycerol acyltransferase (1-18:1, 2-16:1, 3-16:1), ER membrane (No3) | 0.00030193 prot_Q08650 [cytoplasm] + pmet_r_2382 [endoplasmic reticulum membrane] -> CoA [endoplasmic reticulum membrane] + triglyceride (1-18:1, 2-16:1, 3-16:1) [endoplasmic reticulum membrane] | several | - | DGA1 | -
diacylglycerol acyltransferase (1-18:0, 2-16:1, 3-18:1), ER membrane (No2) | 2.69e-08 prot_P53629 [cytoplasm] + pmet_r_2396 [endoplasmic reticulum membrane] -> CoA [endoplasmic reticulum membrane] + triglyceride (1-18:0, 2-16:1, 3-18:1) [endoplasmic reticulum membrane] | several | - | ARE2 | -
diacylglycerol acyltransferase (1-18:0, 2-16:1, 3-18:1), ER membrane (No3) | 0.00030193 prot_Q08650 [cytoplasm] + pmet_r_2396 [endoplasmic reticulum membrane] -> CoA [endoplasmic reticulum membrane] + triglyceride (1-18:0, 2-16:1, 3-18:1) [endoplasmic reticulum membrane] | several | - | DGA1 | -
diacylglycerol acyltransferase (1-18:0, 2-16:1, 3-16:1), ER membrane (No2) | 2.69e-08 prot_P53629 [cytoplasm] + pmet_r_2380 [endoplasmic reticulum membrane] -> CoA [endoplasmic reticulum membrane] + triglyceride (1-18:0, 2-16:1, 3-16:1) [endoplasmic reticulum membrane] | several | - | ARE2 | -
diacylglycerol acyltransferase (1-18:0, 2-16:1, 3-16:1), ER membrane (No3) | 0.00030193 prot_Q08650 [cytoplasm] + pmet_r_2380 [endoplasmic reticulum membrane] -> CoA [endoplasmic reticulum membrane] + triglyceride (1-18:0, 2-16:1, 3-16:1) [endoplasmic reticulum membrane] | several | - | DGA1 | -
diacylglycerol acyltransferase (1-16:1, 2-16:1, 3-18:1), ER membrane (No2) | 2.69e-08 prot_P53629 [cytoplasm] + pmet_r_2394 [endoplasmic reticulum membrane] -> CoA [endoplasmic reticulum membrane] + triglyceride (1-16:1, 2-16:1, 3-18:1) [endoplasmic reticulum membrane] | several | - | ARE2 | -
diacylglycerol acyltransferase (1-16:1, 2-16:1, 3-18:1), ER membrane (No3) | 0.00030193 prot_Q08650 [cytoplasm] + pmet_r_2394 [endoplasmic reticulum membrane] -> CoA [endoplasmic reticulum membrane] + triglyceride (1-16:1, 2-16:1, 3-18:1) [endoplasmic reticulum membrane] | several | - | DGA1 | -
diacylglycerol acyltransferase (1-16:1, 2-16:1, 3-16:1), ER membrane (No2) | 2.69e-08 prot_P53629 [cytoplasm] + pmet_r_2378 [endoplasmic reticulum membrane] -> CoA [endoplasmic reticulum membrane] + triglyceride (1-16:1, 2-16:1, 3-16:1) [endoplasmic reticulum membrane] | several | - | ARE2 | -
diacylglycerol acyltransferase (1-16:1, 2-16:1, 3-16:1), ER membrane (No3) | 0.00030193 prot_Q08650 [cytoplasm] + pmet_r_2378 [endoplasmic reticulum membrane] -> CoA [endoplasmic reticulum membrane] + triglyceride (1-16:1, 2-16:1, 3-16:1) [endoplasmic reticulum membrane] | several | - | DGA1 | -
diacylglycerol acyltransferase (1-16:0, 2-16:1, 3-18:1), ER membrane (No2) | 2.69e-08 prot_P53629 [cytoplasm] + pmet_r_2392 [endoplasmic reticulum membrane] -> CoA [endoplasmic reticulum membrane] + triglyceride (1-16:0, 2-16:1, 3-18:1) [endoplasmic reticulum membrane] | several | - | ARE2 | -
diacylglycerol acyltransferase (1-16:0, 2-16:1, 3-18:1), ER membrane (No3) | 0.00030193 prot_Q08650 [cytoplasm] + pmet_r_2392 [endoplasmic reticulum membrane] -> CoA [endoplasmic reticulum membrane] + triglyceride (1-16:0, 2-16:1, 3-18:1) [endoplasmic reticulum membrane] | several | - | DGA1 | -
diacylglycerol acyltransferase (1-16:0, 2-16:1, 3-16:1), ER membrane (No2) | 2.69e-08 prot_P53629 [cytoplasm] + pmet_r_2376 [endoplasmic reticulum membrane] -> CoA [endoplasmic reticulum membrane] + triglyceride (1-16:0, 2-16:1, 3-16:1) [endoplasmic reticulum membrane] | several | - | ARE2 | -
diacylglycerol acyltransferase (1-16:0, 2-16:1, 3-16:1), ER membrane (No3) | 0.00030193 prot_Q08650 [cytoplasm] + pmet_r_2376 [endoplasmic reticulum membrane] -> CoA [endoplasmic reticulum membrane] + triglyceride (1-16:0, 2-16:1, 3-16:1) [endoplasmic reticulum membrane] | several | - | DGA1 | -
1-acyl-sn-glycerol-3-phosphate acyltransferase (1-16:0, 2-18:1), ER membrane (arm) | oleoyl-CoA + 1-acyl-sn-glycerol 3-phosphate (16:0) -> pmet_r_2333 | endoplasmic reticulum membrane | - | SLC1 or ALE1 | -
1-acyl-sn-glycerol-3-phosphate acyltransferase (1-16:0, 2-18:1), ER membrane (No1) | pmet_r_2333 [endoplasmic reticulum membrane] + 0.0037037 prot_P33333 [cytoplasm] -> CoA [endoplasmic reticulum membrane] + phosphatidate (1-16:0, 2-18:1) [endoplasmic reticulum membrane] | several | - | SLC1 | -
PA phosphatase (1-16:0, 2-18:1), ER membrane (No1) | H2O [endoplasmic reticulum membrane] + phosphatidate (1-16:0, 2-18:1) [endoplasmic reticulum membrane] + 2.4002e-05 prot_P32567 [cytoplasm] -> phosphate [endoplasmic reticulum membrane] + diglyceride (1-16:0, 2-18:1) [endoplasmic reticulum membrane] | several | - | PAH1 | -
1-acyl-sn-glycerol-3-phosphate acyltransferase (1-16:0, 2-18:1), ER membrane (No2) | 8.2305e-06 prot_Q08548 [cytoplasm] + pmet_r_2333 [endoplasmic reticulum membrane] -> CoA [endoplasmic reticulum membrane] + phosphatidate (1-16:0, 2-18:1) [endoplasmic reticulum membrane] | several | - | ALE1 | -
glycerol-3-phosphate acyltransferase (16:0), ER membrane (No2) | pmet_r_2308 [endoplasmic reticulum membrane] + 0.0030259 prot_P36148 [cytoplasm] -> CoA [endoplasmic reticulum membrane] + 1-acyl-sn-glycerol 3-phosphate (16:0) [endoplasmic reticulum membrane] | several | - | GPT2 | -
glycerol-3-phosphate acyltransferase (16:1), ER membrane (arm) | palmitoleoyl-CoA(4-) + glycerol 3-phosphate -> pmet_r_2309 | endoplasmic reticulum membrane | - | SCT1 or GPT2 | -
glycerol-3-phosphate acyltransferase (16:1), ER membrane (No1) | 0.0030259 prot_P32784 [cytoplasm] + pmet_r_2309 [endoplasmic reticulum membrane] -> CoA [endoplasmic reticulum membrane] + 1-acyl-sn-glycerol 3-phosphate (16:1) [endoplasmic reticulum membrane] | several | - | SCT1 | -
1-acyl-sn-glycerol-3-phosphate acyltransferase (1-16:1, 2-16:1), ER membrane (No1) | palmitoleoyl-CoA(4-) [endoplasmic reticulum membrane] + 1-acyl-sn-glycerol 3-phosphate (16:1) [endoplasmic reticulum membrane] + 8.2305e-06 prot_Q08548 [cytoplasm] -> CoA [endoplasmic reticulum membrane] + phosphatidate (1-16:1, 2-16:1) [endoplasmic reticulum membrane] | several | - | ALE1 | -
PA phosphatase (1-16:1, 2-16:1), ER membrane (No1) | H2O [endoplasmic reticulum membrane] + phosphatidate (1-16:1, 2-16:1) [endoplasmic reticulum membrane] + 2.4002e-05 prot_P32567 [cytoplasm] -> phosphate [endoplasmic reticulum membrane] + diglyceride (1-16:1, 2-16:1) [endoplasmic reticulum membrane] | several | - | PAH1 | -
1-acyl-sn-glycerol-3-phosphate acyltransferase (1-16:1, 2-18:1), ER membrane (arm) | oleoyl-CoA + 1-acyl-sn-glycerol 3-phosphate (16:1) -> pmet_r_2335 | endoplasmic reticulum membrane | - | SLC1 or ALE1 | -
1-acyl-sn-glycerol-3-phosphate acyltransferase (1-16:1, 2-18:1), ER membrane (No1) | 0.0037037 prot_P33333 [cytoplasm] + pmet_r_2335 [endoplasmic reticulum membrane] -> CoA [endoplasmic reticulum membrane] + phosphatidate (1-16:1, 2-18:1) [endoplasmic reticulum membrane] | several | - | SLC1 | -
PA phosphatase (1-16:1, 2-18:1), ER membrane (No1) | H2O [endoplasmic reticulum membrane] + phosphatidate (1-16:1, 2-18:1) [endoplasmic reticulum membrane] + 2.4002e-05 prot_P32567 [cytoplasm] -> phosphate [endoplasmic reticulum membrane] + diglyceride (1-16:1, 2-18:1) [endoplasmic reticulum membrane] | several | - | PAH1 | -
1-acyl-sn-glycerol-3-phosphate acyltransferase (1-16:1, 2-18:1), ER membrane (No2) | 8.2305e-06 prot_Q08548 [cytoplasm] + pmet_r_2335 [endoplasmic reticulum membrane] -> CoA [endoplasmic reticulum membrane] + phosphatidate (1-16:1, 2-18:1) [endoplasmic reticulum membrane] | several | - | ALE1 | -
glycerol-3-phosphate acyltransferase (16:1), ER membrane (No2) | 0.0030259 prot_P36148 [cytoplasm] + pmet_r_2309 [endoplasmic reticulum membrane] -> CoA [endoplasmic reticulum membrane] + 1-acyl-sn-glycerol 3-phosphate (16:1) [endoplasmic reticulum membrane] | several | - | GPT2 | -
glycerol-3-phosphate acyltransferase (18:0), ER membrane (No1) | stearoyl-CoA [endoplasmic reticulum membrane] + glycerol 3-phosphate [endoplasmic reticulum membrane] + 0.0030259 prot_P36148 [cytoplasm] -> CoA [endoplasmic reticulum membrane] + 1-acyl-sn-glycerol 3-phosphate (18:0) [endoplasmic reticulum membrane] | several | - | GPT2 | -
1-acyl-sn-glycerol-3-phosphate acyltransferase (1-18:0, 2-16:1), ER membrane (No1) | palmitoleoyl-CoA(4-) [endoplasmic reticulum membrane] + 1-acyl-sn-glycerol 3-phosphate (18:0) [endoplasmic reticulum membrane] + 8.2305e-06 prot_Q08548 [cytoplasm] -> CoA [endoplasmic reticulum membrane] + phosphatidate (1-18:0, 2-16:1) [endoplasmic reticulum membrane] | several | - | ALE1 | -
PA phosphatase (1-18:0, 2-16:1), ER membrane (No1) | H2O [endoplasmic reticulum membrane] + phosphatidate (1-18:0, 2-16:1) [endoplasmic reticulum membrane] + 2.4002e-05 prot_P32567 [cytoplasm] -> phosphate [endoplasmic reticulum membrane] + diglyceride (1-18:0, 2-16:1) [endoplasmic reticulum membrane] | several | - | PAH1 | -
1-acyl-sn-glycerol-3-phosphate acyltransferase (1-18:0, 2-18:1), ER membrane (arm) | oleoyl-CoA + 1-acyl-sn-glycerol 3-phosphate (18:0) -> pmet_r_2337 | endoplasmic reticulum membrane | - | SLC1 or ALE1 | -
1-acyl-sn-glycerol-3-phosphate acyltransferase (1-18:0, 2-18:1), ER membrane (No1) | 0.0037037 prot_P33333 [cytoplasm] + pmet_r_2337 [endoplasmic reticulum membrane] -> CoA [endoplasmic reticulum membrane] + phosphatidate (1-18:0, 2-18:1) [endoplasmic reticulum membrane] | several | - | SLC1 | -
PA phosphatase (1-18:0, 2-18:1), ER membrane (No1) | H2O [endoplasmic reticulum membrane] + phosphatidate (1-18:0, 2-18:1) [endoplasmic reticulum membrane] + 2.4002e-05 prot_P32567 [cytoplasm] -> phosphate [endoplasmic reticulum membrane] + diglyceride (1-18:0, 2-18:1) [endoplasmic reticulum membrane] | several | - | PAH1 | -
1-acyl-sn-glycerol-3-phosphate acyltransferase (1-18:0, 2-18:1), ER membrane (No2) | 8.2305e-06 prot_Q08548 [cytoplasm] + pmet_r_2337 [endoplasmic reticulum membrane] -> CoA [endoplasmic reticulum membrane] + phosphatidate (1-18:0, 2-18:1) [endoplasmic reticulum membrane] | several | - | ALE1 | -
glycerol-3-phosphate acyltransferase (18:1), ER membrane (No1) | oleoyl-CoA [endoplasmic reticulum membrane] + glycerol 3-phosphate [endoplasmic reticulum membrane] + 0.0030259 prot_P36148 [cytoplasm] -> CoA [endoplasmic reticulum membrane] + 1-acyl-sn-glycerol 3-phosphate (18:1) [endoplasmic reticulum membrane] | several | - | GPT2 | -
1-acyl-sn-glycerol-3-phosphate acyltransferase (1-18:1, 2-16:1), ER membrane (No1) | palmitoleoyl-CoA(4-) [endoplasmic reticulum membrane] + 1-acyl-sn-glycerol 3-phosphate (18:1) [endoplasmic reticulum membrane] + 8.2305e-06 prot_Q08548 [cytoplasm] -> CoA [endoplasmic reticulum membrane] + phosphatidate (1-18:1, 2-16:1) [endoplasmic reticulum membrane] | several | - | ALE1 | -
PA phosphatase (1-18:1, 2-16:1), ER membrane (No1) | H2O [endoplasmic reticulum membrane] + phosphatidate (1-18:1, 2-16:1) [endoplasmic reticulum membrane] + 2.4002e-05 prot_P32567 [cytoplasm] -> phosphate [endoplasmic reticulum membrane] + diglyceride (1-18:1, 2-16:1) [endoplasmic reticulum membrane] | several | - | PAH1 | -
1-acyl-sn-glycerol-3-phosphate acyltransferase (1-18:1, 2-18:1), ER membrane (arm) | oleoyl-CoA + 1-acyl-sn-glycerol 3-phosphate (18:1) -> pmet_r_2339 | endoplasmic reticulum membrane | - | SLC1 or ALE1 | -
1-acyl-sn-glycerol-3-phosphate acyltransferase (1-18:1, 2-18:1), ER membrane (No1) | 0.0037037 prot_P33333 [cytoplasm] + pmet_r_2339 [endoplasmic reticulum membrane] -> CoA [endoplasmic reticulum membrane] + phosphatidate (1-18:1, 2-18:1) [endoplasmic reticulum membrane] | several | - | SLC1 | -
PA phosphatase (1-18:1, 2-18:1), ER membrane (No1) | H2O [endoplasmic reticulum membrane] + phosphatidate (1-18:1, 2-18:1) [endoplasmic reticulum membrane] + 2.4002e-05 prot_P32567 [cytoplasm] -> phosphate [endoplasmic reticulum membrane] + diglyceride (1-18:1, 2-18:1) [endoplasmic reticulum membrane] | several | - | PAH1 | -
1-acyl-sn-glycerol-3-phosphate acyltransferase (1-18:1, 2-18:1), ER membrane (No2) | 8.2305e-06 prot_Q08548 [cytoplasm] + pmet_r_2339 [endoplasmic reticulum membrane] -> CoA [endoplasmic reticulum membrane] + phosphatidate (1-18:1, 2-18:1) [endoplasmic reticulum membrane] | several | - | ALE1 | -
dihydroxyacetone phosphate acyltransferase (16:0), ER membrane (arm) | palmitoyl-CoA + dihydroxyacetone phosphate -> pmet_r_2312 | endoplasmic reticulum membrane | - | SCT1 or GPT2 | -
dihydroxyacetone phosphate acyltransferase (16:0), ER membrane (No1) | 0.0030259 prot_P32784 [cytoplasm] + pmet_r_2312 [endoplasmic reticulum membrane] -> CoA [endoplasmic reticulum membrane] + acylglycerone phosphate (16:0) [endoplasmic reticulum membrane] | several | - | SCT1 | -
dihydroxyacetone phosphate acyltransferase (16:0), ER membrane (No2) | 0.0030259 prot_P36148 [cytoplasm] + pmet_r_2312 [endoplasmic reticulum membrane] -> CoA [endoplasmic reticulum membrane] + acylglycerone phosphate (16:0) [endoplasmic reticulum membrane] | several | - | GPT2 | -
dihydroxyacetone phosphate acyltransferase (16:1), ER membrane (arm) | palmitoleoyl-CoA(4-) + dihydroxyacetone phosphate -> pmet_r_2313 | endoplasmic reticulum membrane | - | SCT1 or GPT2 | -
dihydroxyacetone phosphate acyltransferase (16:1), ER membrane (No1) | 0.0030259 prot_P32784 [cytoplasm] + pmet_r_2313 [endoplasmic reticulum membrane] -> CoA [endoplasmic reticulum membrane] + acylglycerone phosphate (16:1) [endoplasmic reticulum membrane] | several | - | SCT1 | -
dihydroxyacetone phosphate acyltransferase (16:1), ER membrane (No2) | 0.0030259 prot_P36148 [cytoplasm] + pmet_r_2313 [endoplasmic reticulum membrane] -> CoA [endoplasmic reticulum membrane] + acylglycerone phosphate (16:1) [endoplasmic reticulum membrane] | several | - | GPT2 | -
dihydroxyacetone phosphate acyltransferase (18:0), ER membrane (No1) | stearoyl-CoA [endoplasmic reticulum membrane] + dihydroxyacetone phosphate [endoplasmic reticulum membrane] + 0.0030259 prot_P36148 [cytoplasm] -> CoA [endoplasmic reticulum membrane] + acylglycerone phosphate (18:0) [endoplasmic reticulum membrane] | several | - | GPT2 | -
dihydroxyacetone phosphate acyltransferase (18:1), ER membrane (No1) | oleoyl-CoA [endoplasmic reticulum membrane] + dihydroxyacetone phosphate [endoplasmic reticulum membrane] + 0.0030259 prot_P36148 [cytoplasm] -> CoA [endoplasmic reticulum membrane] + acylglycerone phosphate (18:1) [endoplasmic reticulum membrane] | several | - | GPT2 | -
glycerol-3-phosphate acyltransferase (16:0), lipid particle (No1) | glycerol 3-phosphate [lipid particle] + palmitoyl-CoA [lipid particle] + 0.0030259 prot_P36148 [cytoplasm] -> CoA [lipid particle] + 1-acyl-sn-glycerol 3-phosphate (16:0) [lipid particle] | several | - | GPT2 | -
1-acyl-sn-glycerol-3-phosphate acyltransferase (1-16:0, 2-18:1), lipid particle (arm) | oleoyl-CoA + 1-acyl-sn-glycerol 3-phosphate (16:0) -> pmet_r_2340 | lipid particle | - | SLC1 or TGL4 or TGL5 | -
1-acyl-sn-glycerol-3-phosphate acyltransferase (1-16:0, 2-18:1), lipid particle (No1) | 0.0037037 prot_P33333 [cytoplasm] + pmet_r_2340 [lipid particle] -> CoA [lipid particle] + phosphatidate (1-16:0, 2-18:1) [lipid particle] | several | - | SLC1 | -
1-acyl-sn-glycerol-3-phosphate acyltransferase (1-16:0, 2-18:1), lipid particle (No2) | pmet_r_2340 [lipid particle] + 2.2584e-05 prot_P36165 [cytoplasm] -> CoA [lipid particle] + phosphatidate (1-16:0, 2-18:1) [lipid particle] | several | - | TGL4 | -
1-acyl-sn-glycerol-3-phosphate acyltransferase (1-16:0, 2-18:1), lipid particle (No3) | pmet_r_2340 [lipid particle] + 2.2584e-05 prot_Q12043 [cytoplasm] -> CoA [lipid particle] + phosphatidate (1-16:0, 2-18:1) [lipid particle] | several | - | TGL5 | -
glycerol-3-phosphate acyltransferase (16:1), lipid particle (No1) | glycerol 3-phosphate [lipid particle] + palmitoleoyl-CoA(4-) [lipid particle] + 0.0030259 prot_P36148 [cytoplasm] -> CoA [lipid particle] + 1-acyl-sn-glycerol 3-phosphate (16:1) [lipid particle] | several | - | GPT2 | -
1-acyl-sn-glycerol-3-phosphate acyltransferase (1-16:1, 2-18:1), lipid particle (arm) | oleoyl-CoA + 1-acyl-sn-glycerol 3-phosphate (16:1) -> pmet_r_2341 | lipid particle | - | SLC1 or TGL4 or TGL5 | -
1-acyl-sn-glycerol-3-phosphate acyltransferase (1-16:1, 2-18:1), lipid particle (No1) | 0.0037037 prot_P33333 [cytoplasm] + pmet_r_2341 [lipid particle] -> CoA [lipid particle] + phosphatidate (1-16:1, 2-18:1) [lipid particle] | several | - | SLC1 | -
1-acyl-sn-glycerol-3-phosphate acyltransferase (1-16:1, 2-18:1), lipid particle (No2) | 2.2584e-05 prot_P36165 [cytoplasm] + pmet_r_2341 [lipid particle] -> CoA [lipid particle] + phosphatidate (1-16:1, 2-18:1) [lipid particle] | several | - | TGL4 | -
1-acyl-sn-glycerol-3-phosphate acyltransferase (1-16:1, 2-18:1), lipid particle (No3) | 2.2584e-05 prot_Q12043 [cytoplasm] + pmet_r_2341 [lipid particle] -> CoA [lipid particle] + phosphatidate (1-16:1, 2-18:1) [lipid particle] | several | - | TGL5 | -
glycerol-3-phosphate acyltransferase (18:0), lipid particle (No1) | glycerol 3-phosphate [lipid particle] + stearoyl-CoA [lipid particle] + 0.0030259 prot_P36148 [cytoplasm] -> CoA [lipid particle] + 1-acyl-sn-glycerol 3-phosphate (18:0) [lipid particle] | several | - | GPT2 | -
1-acyl-sn-glycerol-3-phosphate acyltransferase (1-18:0, 2-18:1), lipid particle (arm) | oleoyl-CoA + 1-acyl-sn-glycerol 3-phosphate (18:0) -> pmet_r_2342 | lipid particle | - | SLC1 or TGL4 or TGL5 | -
1-acyl-sn-glycerol-3-phosphate acyltransferase (1-18:0, 2-18:1), lipid particle (No1) | 0.0037037 prot_P33333 [cytoplasm] + pmet_r_2342 [lipid particle] -> CoA [lipid particle] + phosphatidate (1-18:0, 2-18:1) [lipid particle] | several | - | SLC1 | -
1-acyl-sn-glycerol-3-phosphate acyltransferase (1-18:0, 2-18:1), lipid particle (No2) | 2.2584e-05 prot_P36165 [cytoplasm] + pmet_r_2342 [lipid particle] -> CoA [lipid particle] + phosphatidate (1-18:0, 2-18:1) [lipid particle] | several | - | TGL4 | -
1-acyl-sn-glycerol-3-phosphate acyltransferase (1-18:0, 2-18:1), lipid particle (No3) | 2.2584e-05 prot_Q12043 [cytoplasm] + pmet_r_2342 [lipid particle] -> CoA [lipid particle] + phosphatidate (1-18:0, 2-18:1) [lipid particle] | several | - | TGL5 | -
glycerol-3-phosphate acyltransferase (18:1), lipid particle (No1) | glycerol 3-phosphate [lipid particle] + oleoyl-CoA [lipid particle] + 0.0030259 prot_P36148 [cytoplasm] -> CoA [lipid particle] + 1-acyl-sn-glycerol 3-phosphate (18:1) [lipid particle] | several | - | GPT2 | -
1-acyl-sn-glycerol-3-phosphate acyltransferase (1-18:1, 2-18:1), lipid particle (arm) | oleoyl-CoA + 1-acyl-sn-glycerol 3-phosphate (18:1) -> pmet_r_2343 | lipid particle | - | SLC1 or TGL4 or TGL5 | -
1-acyl-sn-glycerol-3-phosphate acyltransferase (1-18:1, 2-18:1), lipid particle (No1) | 0.0037037 prot_P33333 [cytoplasm] + pmet_r_2343 [lipid particle] -> CoA [lipid particle] + phosphatidate (1-18:1, 2-18:1) [lipid particle] | several | - | SLC1 | -
1-acyl-sn-glycerol-3-phosphate acyltransferase (1-18:1, 2-18:1), lipid particle (No2) | 2.2584e-05 prot_P36165 [cytoplasm] + pmet_r_2343 [lipid particle] -> CoA [lipid particle] + phosphatidate (1-18:1, 2-18:1) [lipid particle] | several | - | TGL4 | -